AGORA2 Ralstonia pickettii 12D: Glutathione metabolism
Organism: Ralstonia pickettii 12D
8 reactions and 10 genes.

1. (5-Glutamyl)-peptide:amino-acid 5-glutamyltransferase (5GLUP5T1), EC 2.3.2.2
   L-3-Cyanoalanine + L-glutamate + H+ <=> gamma-Glutamyl-beta-cyanoalanine + H2O  (cytosol)
   Genes: RPIC12D_RS11830 or RPIC12D_RS22000

2. (5-Glutamyl)-peptide:amino-acid 5-glutamyltransferase (5GLUP5T2), EC 2.3.2.2
   L-3-Cyanoalanine + L-glutamate + 2 H+ => gamma-Glutamyl-3-aminopropiononitrile + CO2 + H2O  (cytosol)
   Genes: RPIC12D_RS11830 or RPIC12D_RS22000

3. Alanyl Aminopeptidase (Cys-Gly) (AMPTASECG), EC 3.4.11.1, 3.4.11.2, 3.4.11.23, 3.4.13.-, 3.4.13.18
   L-cysteinylglycine + H2O => L-cysteine + Glycine  (cytosol)
   Genes: RPIC12D_RS06735 or RPIC12D_RS11155 or RPIC12D_RS09780 or RPIC12D_RS06615 or RPIC12D_RS06615

4. Gamma-Glutamylcysteine Synthetase (GLUCYS), EC 6.3.2.2
   ATP + L-cysteine + L-glutamate => ADP + gamma-L-Glutamyl-L-cysteine + H+ + phosphate  (cytosol)

5. Glutathione Synthetase (GTHS), EC 6.3.2.3
   ATP + gamma-L-Glutamyl-L-cysteine + Glycine => ADP + Reduced glutathione + H+ + phosphate  (cytosol)
   Genes: RPIC12D_RS01090

6. Glutathione Peroxidase (GTHP), EC 1.11.1.9
   2 Reduced glutathione + Hydrogen peroxide => Oxidized glutathione + 2 H2O  (cytosol)
   Genes: RPIC12D_RS12540 or RPIC12D_RS00835

7. glutathione disulfide reductase (GTHRD), EC 1.8.1.7
   2 Reduced glutathione + NADP+ <=> Oxidized glutathione + H+ + NADPH  (cytosol)
   Genes: RPIC12D_RS17150

8. Gamma-glutamyltransferase (GGTA), EC 2.3.2.2
   L-cysteinylglycine + L-glutamate => Reduced glutathione + H2O  (cytosol)
   Genes: RPIC12D_RS22000 or RPIC12D_RS11830

Genes: RPIC12D_RS11830, RPIC12D_RS22000, RPIC12D_RS06735, RPIC12D_RS11155, RPIC12D_RS09780, RPIC12D_RS06615, RPIC12D_RS12540, RPIC12D_RS00835, RPIC12D_RS17150, RPIC12D_RS01090